Glutathione metabolism - Mannheimia haemolytica 89010807N lktA-
KEGG pathway mhay00480
Organism: Mannheimia haemolytica 89010807N lktA- (Prokaryotes > Bacteria > other Gammaproteobacteria > Mannheimia)
The steps and any description are KEGG's general ones. This genome's genes are matched to them by orthology.
Class: Metabolism > Metabolism of other amino acids

[Glutathione biosynthesis, glutamate => glutathione (module M00118, partly present)]
(1) L-Glutamate => gamma-L-Glutamyl-L-cysteine. ATP + L-Glutamate + L-Cysteine <=> ADP + Orthophosphate + gamma-L-Glutamyl-L-cysteine (R00894, EC 6.3.2.2). Catalysed by glutamate---cysteine ligase: VK67_02105.
(2) gamma-L-Glutamyl-L-cysteine => Glutathione. ATP + gamma-L-Glutamyl-L-cysteine + Glycine <=> ADP + Orthophosphate + Glutathione (R00497, EC 6.3.2.3). Catalysed by glutamate---cysteine ligase / glutathione synthase: VK67_02105.

[Further reactions]
5-Oxoproline => L-Glutamate. ATP + 5-Oxoproline + 2 H2O <=> ADP + Orthophosphate + L-Glutamate (R00251, EC 3.5.2.9). Catalysed by 5-oxoprolinase (ATP-hydrolysing) subunit A: VK67_11410; 5-oxoprolinase (ATP-hydrolysing) subunit B: VK67_11400; 5-oxoprolinase (ATP-hydrolysing) subunit C: VK67_11405.
NADPH + Glutathione disulfide => NADP+ + Glutathione. 2 Glutathione + NADP+ <=> Glutathione disulfide + NADPH + H+ (R00115, EC 1.8.1.7). Catalysed by glutathione reductase (NADPH): VK67_03825.
Cys-Gly => Glycine + L-Cysteine. Cys-Gly + H2O <=> L-Cysteine + Glycine (R00899, EC 3.4.11.1, 3.4.11.2, 3.4.11.23, 3.4.13.-). Catalysed by leucyl aminopeptidase: VK67_04175; aminopeptidase N: pepN (VK67_11265); dipeptidase D: VK67_10270; PepB aminopeptidase: VK67_09505.
RX + Glutathione => R-S-Glutathione. RX + Glutathione <=> Halide + R-S-Glutathione (R03522, EC 2.5.1.18). Catalysed by glutathione S-transferase: VK67_00805, VK67_04100.
R-S-Cysteinylglycine => S-Substituted L-cysteine + Glycine. R-S-Cysteinylglycine + H2O <=> S-Substituted L-cysteine + Glycine (R04951, EC 3.4.11.1, 3.4.11.2, 3.4.11.23, 3.4.13.-). Catalysed by leucyl aminopeptidase: VK67_04175; aminopeptidase N: pepN; dipeptidase D: VK67_10270; PepB aminopeptidase: VK67_09505.
Glutathione => Glutathione disulfide. 2 Glutathione + ROOH <=> Glutathione disulfide + H2O + ROH (R12578, EC 1.11.1.27). Catalysed by glutathione-dependent peroxiredoxin: VK67_12010.
NADP+ => NADPH. Isocitrate + NADP+ <=> 2-Oxoglutarate + CO2 + NADPH + H+ (R00267, EC 1.1.1.42). Catalysed by isocitrate dehydrogenase: VK67_07010.
NADP+ => NADPH. 6-Phospho-D-gluconate + NADP+ <=> D-Ribulose 5-phosphate + CO2 + NADPH + H+ (R01528, EC 1.1.1.44). Catalysed by 6-phosphogluconate dehydrogenase: VK67_02405.
NADP+ => NADPH. beta-D-Glucose 6-phosphate + NADP+ <=> D-Glucono-1,5-lactone 6-phosphate + NADPH + H+ (R02736, EC 1.1.1.363, 1.1.1.49). Catalysed by glucose-6-phosphate 1-dehydrogenase: VK67_02385.
